GCA_042849935.1 (dienerlab/2026_strain_course): superoxide radicals degradation
Organism: an organism or community that the file does not name
4 reactions and 1 gene.

1. hydrogen-peroxide:hydrogen-peroxide oxidoreductase, EC 1.11.1.6, 1.11.1.21
   2 H2O2 → 2 H2O + O2  (cytosol)
   Genes: BAABZL010000001_1_4889
   KEGG R00009; MetaNetX MNXR96455

2. methanol:hydrogen-peroxide oxidoreductase, EC 1.11.1.6, 1.11.1.21
   H2O2 + Methanol → 2 H2O + Formaldehyde  (cytosol)
   Genes: BAABZL010000001_1_4889
   KEGG R00602; MetaNetX MNXR103159

3. Hydorogen-peroxide:hydrogen-peroxide oxidoreductase, EC 1.11.1.6, 1.11.1.21
   3 O2 + 2 3-Hydroxyanthranilate → 3 H2O2 + Cinnavalininate  (cytosol)
   Genes: BAABZL010000001_1_4889

4. Hydorogen-peroxide:hydrogen-peroxide oxidoreductase, EC 1.11.1.6, 1.11.1.21
   4 O2 + 2 3-Hydroxyanthranilate → 2 H+ + 2 H2O2 + Cinnavalininate + 2 O2-  (cytosol)
   Genes: BAABZL010000001_1_4889